GCF_001425355 (apachecolab/GEM-Generation-Pipeline): Lysine biosynthesis
Organism: an organism or community that the file does not name
4 reactions and 3 genes.
The model file names no subsystems; reactions are grouped by the subsystem or pathway that their identifiers have in BiGG, VMH, KEGG or MetaCyc, so a group may be only a fragment of its pathway.

reaction | equation | compartment | EC | gene rule | PMID
Dihydrodipicolinate reductase (NADH) reversible | 2,3-Dihydrodipicolinate + H+ + Nicotinamide adenine dinucleotide - reduced → Nicotinamide adenine dinucleotide + 2,3,4,5-Tetrahydrodipicolinate | cytosol | 1.3.1.26 | WP_055982947.1 | -
L-2,3,4,5-tetrahydrodipicolinate N2-acetyltransferase | Acetyl-CoA + H2O + 2,3,4,5-Tetrahydrodipicolinate ⇌ Coenzyme A + N-Acetyl-L-2-amino-6-oxopimelate | cytosol | 2.3.1.-, 2.3.1.89 | WP_055987655.1 | -
E N-acetyl-L,L-diaminopimelate aminotransferase | L-Glutamate + N-Acetyl-L-2-amino-6-oxopimelate ⇌ 2-Oxoglutarate + N6-Acetyl-LL-2,6-diaminoheptanedioate | cytosol | 2.6.1.- | WP_055986787.1 | -
N-acetyl-L,L-diaminopimelate deacetylase | H2O + N6-Acetyl-LL-2,6-diaminoheptanedioate ⇌ LL-2,6-Diaminoheptanedioate + Acetate | cytosol | 3.5.1.47 | - | -

Genes: WP_055986787.1, WP_055982947.1, WP_055987655.1